SRR9219888.asm1 (Gibbons-Lab/2021_microbiome_course_data): Nucleotides
Organism: an organism or community that the file does not name
7 reactions and 7 genes.
The model file names no subsystems; reactions are grouped by the subsystem or pathway that their identifiers have in BiGG, VMH, KEGG or MetaCyc, so a group may be only a fragment of its pathway.

1. Adenylate kinase (d form) (ADKd)
   DAMP + DATP ⇌ 2 DADP  (cytosol)
   Genes: k141_279_6

2. 3'-Phospho-5'-adenylyl sulfate 3'-phosphohydrolase (BPNT2), EC 3.1.3.7
   H2O + 3'-Phosphoadenylyl sulfate → Adenosine 5'-phosphosulfate + Phosphate  (cytosol)
   Genes: k141_24_18

3. Adenylate kinase (CPK1)
   CMP + CTP ⇌ 2 CDP  (cytosol)
   Genes: k141_279_6

4. Adenylate kinase (CYTK2_1)
   CTP + DCMP ⇌ CDP + DCDP  (cytosol)
   Genes: k141_279_6

5. Nucleoside-diphosphatase (dUDP) (NDP8), EC 3.6.1.23
   DUDP + H2O → DUMP + H+ + Phosphate  (cytosol)
   Genes: k141_307_26

6. Nucleoside-diphosphate kinase (ATP dIDP) (NDPK10), EC 2.7.4.6
   ATP + DIDP; 2'-deoxyinosine-5'-diphosphate(3-) ⇌ ADP + DITP(4-)  (cytosol)
   Genes: k141_132_65

7. Sulfate adenylyltransferase (SADT), EC 2.7.7.4
   ATP + H+ + Sulfate → Adenosine 5'-phosphosulfate + Diphosphate  (cytosol)
   Genes: k141_43_30 or (k141_43_28 and k141_43_29)